ABC transporters - Aminobacter sp. NyZ550
KEGG pathway amio02010
Organism: Aminobacter sp. NyZ550 (Prokaryotes > Bacteria > Alphaproteobacteria > Aminobacter)
Projected from a reference pathway through KEGG orthologs, so not all of it need apply to this organism.
Only part of this genome's gene assignments is listed here.
Class: Environmental Information Processing > Membrane transport

The ATP-binding cassette (ABC) transporters form one of the largest known protein families, and are widespread in bacteria, archaea, and eukaryotes. They couple ATP hydrolysis to active transport of a wide variety of substrates such as ions, sugars, lipids, sterols, peptides, proteins, and drugs. The structure of a prokaryotic ABC transporter usually consists of three components; typically two integral membrane proteins each having six transmembrane segments, two peripheral proteins that bind and hydrolyze ATP, and a periplasmic (or lipoprotein) substrate-binding protein. Many of the genes for the three components form operons as in fact observed in many bacterial and archaeal genomes. On the other hand, in a typical eukaryotic ABC transporter, the membrane spanning protein and the ATP-binding protein are fused, forming a multi-domain protein with the membrane-spanning domain (MSD) and the nucleotide-binding domain (NBD).

[Interactions and regulation (reference wiring, genes placed by orthology)]
* Sulfate/Thiosulfate is linked to the complex of cysT + cysP (relation type not given).
* Orthophosphate is linked to the complex of pstA + pstC (relation type not given).
* Orthophosphoric monoester is linked to the complex of phnC + phnE + phnD (relation type not given).
* Taurine is linked to tauA (relation type not given).
* Thiamine is linked to thiQ (relation type not given).
* Fe3+ is linked to the complex of N7E70_028825 [afuB] + N7E70_007545 [afuA]/N7E70_007690 [afuA]/N7E70_028815 [afuA] (relation type not given).
* Molybdate is linked to modA (relation type not given).
* L-Cystine is linked to N7E70_006190 [tcyA] (relation type not given).
* L-Amino acid is linked to N7E70_012790 [aapM] (relation type not given).
* Lipopolysaccharide is linked to the complex of lptB + lptG + lptF (relation type not given).
* Heme is linked to the complex of ccmA + ccmB (relation type not given).
* Betaine/Choline/L-Proline is linked to N7E70_026805 [proW] (relation type not given).
* L-Valine/L-Leucine/L-Isoleucine is linked to the complex of N7E70_027455 [livF] + N7E70_018010 [livG]/N7E70_027460 [livG] + N7E70_029280 [livH] + N7E70_017910 [livK]/N7E70_019665 [livK]/N7E70_022095 [livK] (relation type not given).
* Urea is linked to the complex of urtE + urtD + urtC + urtB (relation type not given).
* Sucrose/Maltose/alpha,alpha-Trehalose is linked to ugpC (relation type not given).
* Dipeptide/Heme/5-Aminolevulinate is linked to N7E70_010630 [dppA] (relation type not given).
* D-Glucose/D-Mannose is linked to the complex of N7E70_001525 [gtsC] + N7E70_009770 [gtsB] + N7E70_001535 [gtsA] (relation type not given).
* Adenosine/Inosine/Uridine is linked to the complex of N7E70_024600 [bmpA] + N7E70_018030 [nupC]/N7E70_024615 [nupC] + N7E70_026845 [nupB] (relation type not given).
* Fe2+/Manganese is linked to N7E70_001560 [sitB] (relation type not given).
* L-Arabinose is linked to the complex of araG + araH + N7E70_024580 [araF] (relation type not given).
* D-Xylose is linked to xylF (relation type not given).
* AI-2/D-Ribose/D-Xylose is linked to the complex of N7E70_002190 [rbsC]/N7E70_021415 [rbsC] + N7E70_002180 [rbsB]/N7E70_009030 [rbsB]/N7E70_027625 [rbsB] (relation type not given).
* D-Fructose is linked to N7E70_023650 [frcC] (relation type not given).
* D-Rhamnose is linked to N7E70_027830 [rhaT] (relation type not given).
* sn-Glycerol 3-phosphate is linked to the complex of ugpC + ugpE + N7E70_010825 [ugpB] (relation type not given).

[Genes]
* N7E70_018010: ATP-binding cassette domain-containing protein [K01995]
* N7E70_027460: ABC transporter ATP-binding protein [K01995]
* N7E70_027455: ABC transporter ATP-binding protein [K01996]
* N7E70_029280: branched-chain amino acid ABC transporter permease [K01997]
* N7E70_017910: ABC transporter substrate-binding protein [K01999]
* N7E70_019665: ABC transporter substrate-binding protein [K01999]
* N7E70_022095: transporter substrate-binding domain-containing protein [K01999]
* N7E70_026805: ABC transporter permease subunit [K02001]
* N7E70_028825: putative 2-aminoethylphosphonate ABC transporter permease subunit [K02011]
* N7E70_007545: ABC transporter substrate-binding protein [K02012]
* N7E70_007690: ABC transporter substrate-binding protein [K02012]
* N7E70_028815: putative 2-aminoethylphosphonate ABC transporter substrate-binding protein [K02012]
* modA (N7E70_025910): molybdate transport system substrate-binding protein [K02020]
* pstC (N7E70_007335): phosphate transport system permease protein [K02037]
* pstA (N7E70_007340): phosphate transport system permease protein [K02038]
* phnC (N7E70_010670): phosphonate transport system ATP-binding protein [K02041; EC 7.3.2.2]
* phnE (N7E70_010655): phosphonate transport system permease protein [K02042]
* phnE (N7E70_010660): phosphonate transport system permease protein [K02042]
* phnD (N7E70_010665): phosphonate transport system substrate-binding protein [K02044]
* cysT (N7E70_012815): sulfate/thiosulfate transport system permease protein [K02046]
* cysT (N7E70_013715): sulfate/thiosulfate transport system permease protein [K02046]
* cysP (N7E70_013720): sulfate/thiosulfate transport system substrate-binding protein [K02048]
* thiQ (N7E70_006205): thiamine transport system ATP-binding protein [K02062; EC 7.6.2.15]
* ccmA (N7E70_004585): heme exporter protein A [K02193; EC 7.6.2.5]
* ccmB (N7E70_004580): heme exporter protein B [K02194]
* ccmD (N7E70_004575): heme exporter protein D [K02196]
* N7E70_006190: amino acid ABC transporter substrate-binding protein [K02424]
* N7E70_010825: extracellular solute-binding protein [K05813]
* ugpE (N7E70_008180): sn-glycerol 3-phosphate transport system permease protein [K05815]
* ugpE (N7E70_010815): sn-glycerol 3-phosphate transport system permease protein [K05815]
* ugpC (N7E70_008185): sn-glycerol 3-phosphate transport system ATP-binding protein [K05816; EC 7.6.2.10]
* ugpC (N7E70_010810): sn-glycerol 3-phosphate transport system ATP-binding protein [K05816; EC 7.6.2.10]
* lptB (N7E70_001230): lipopolysaccharide export system ATP-binding protein [K06861; EC 7.5.2.5]
* lptF (N7E70_022490): lipopolysaccharide export system permease protein [K07091]
* N7E70_024600: BMP family protein [K07335]
* ftsE (N7E70_008115): cell division transport system ATP-binding protein [K09812]
* N7E70_012790: amino acid ABC transporter permease [K09971]
* ugpC (N7E70_001575): alpha-glucoside transport system ATP-binding protein [K10235]
* N7E70_002180: ABC transporter substrate-binding protein [K10439]
* N7E70_009030: substrate-binding domain-containing protein [K10439]
* N7E70_027625: substrate-binding domain-containing protein [K10439]
* N7E70_002190: ABC transporter permease [K10440]
* N7E70_021415: ABC transporter permease [K10440]
* N7E70_024580: arabinose ABC transporter substrate-binding protein [K10537]
* araH (N7E70_024570): L-arabinose transport system permease protein [K10538]
* araG (N7E70_024575): L-arabinose transport system ATP-binding protein [K10539; EC 7.5.2.12]
* xylF (N7E70_007365): D-xylose transport system substrate-binding protein [K10543]
* chvE (N7E70_010450): putative multiple sugar transport system substrate-binding protein [K10546]
* gguB (N7E70_010460): putative multiple sugar transport system permease protein [K10547]
* gguA (N7E70_010455): putative multiple sugar transport system ATP-binding protein [K10548; EC 7.5.2.-]
* N7E70_023650: ABC transporter permease [K10553]
* N7E70_027830: sugar ABC transporter ATP-binding protein [K10562; EC 7.5.2.-]
* N7E70_001560: manganese/iron ABC transporter ATP-binding protein [K11607]
* lptG (N7E70_022495): lipopolysaccharide export system permease protein [K11720]
* urtB (N7E70_023805): urea transport system permease protein [K11960]
* urtB (N7E70_027415): urea transport system permease protein [K11960]
* urtB (N7E70_027730): urea transport system permease protein [K11960]
* urtC (N7E70_023800): urea transport system permease protein [K11961]
* urtC (N7E70_027410): urea transport system permease protein [K11961]
* urtC (N7E70_027735): urea transport system permease protein [K11961]
* urtD (N7E70_023795): urea transport system ATP-binding protein [K11962]
* urtD (N7E70_027405): urea transport system ATP-binding protein [K11962]
* urtD (N7E70_027740): urea transport system ATP-binding protein [K11962]
* urtE (N7E70_023790): urea transport system ATP-binding protein [K11963]
* urtE (N7E70_027400): urea transport system ATP-binding protein [K11963]
* urtE (N7E70_027745): urea transport system ATP-binding protein [K11963]
* N7E70_010630: ABC transporter substrate-binding protein [K12368]
* tauA (N7E70_025125): taurine transport system substrate-binding protein [K15551]
* tauA (N7E70_029915): taurine transport system substrate-binding protein [K15551]
* N7E70_001535: ABC transporter substrate-binding protein [K17315]
* N7E70_009770: sugar ABC transporter permease [K17316]
* N7E70_001525: carbohydrate ABC transporter permease [K17317]
* N7E70_026845: ABC transporter permease [K23535]
* N7E70_018030: ABC transporter permease [K23536]
* N7E70_024615: ABC transporter permease [K23536]
